A KEGG organism pathway
Organism: Stenotrophomonas sp. 169 (Prokaryotes > Bacteria > other Gammaproteobacteria > Stenotrophomonas)
Projected from a reference pathway through KEGG orthologs, so not all of it need apply to this organism.

[Reaction sequence 1]
Step 1: Oxaloacetate + Propanoyl-CoA <=> 2-Methylcitrate. 2-Methylcitrate + CoA <=> Propanoyl-CoA + Oxaloacetate + H2O (R00931, EC 2.3.3.5). Catalysed by 2-methylcitrate synthase: prpC (ICJ04_13000).
Step 2: 2-Methylcitrate => 2-Methyl-trans-aconitate. 2-Methylcitrate <=> 2-Methyl-trans-aconitate + H2O (R11263, EC 4.2.1.117). Catalysed by 2-methylcitrate dehydratase (2-methyl-trans-aconitate forming): acnD (ICJ04_12995).
Step 3: 2-Methyl-trans-aconitate <=> (Z)-But-2-ene-1,2,3-tricarboxylate (R11264, EC 5.3.3.-). Catalysed by 2-methylaconitate isomerase: prpF (ICJ04_12990).
Step 4: (Z)-But-2-ene-1,2,3-tricarboxylate <=> (2S,3R)-3-Hydroxybutane-1,2,3-tricarboxylate. (2S,3R)-3-Hydroxybutane-1,2,3-tricarboxylate <=> (Z)-But-2-ene-1,2,3-tricarboxylate + H2O (R04425, EC 4.2.1.99). Catalysed by aconitate hydratase 2 / 2-methylisocitrate dehydratase: acnB (ICJ04_10115).
Step 5: (2S,3R)-3-Hydroxybutane-1,2,3-tricarboxylate <=> Succinate. (2S,3R)-3-Hydroxybutane-1,2,3-tricarboxylate <=> Pyruvate + Succinate (R00409, EC 4.1.3.30). Catalysed by methylisocitrate lyase: prpB (ICJ04_13005).
Step 6: Succinate => Fumarate. Quinone + Succinate <=> Hydroquinone + Fumarate (R02164, EC 1.3.5.1). Catalysed by succinate dehydrogenase flavoprotein subunit: ICJ04_11355; succinate dehydrogenase iron-sulfur subunit: ICJ04_11350; succinate dehydrogenase cytochrome b subunit: sdhC (ICJ04_11365); succinate dehydrogenase membrane anchor subunit: sdhD (ICJ04_11360).
Step 7: Fumarate => (S)-Malate. (S)-Malate <=> Fumarate + H2O (R01082, EC 4.2.1.2). Catalysed by fumarate hydratase, class I: ICJ04_07385; fumarate hydratase, class II: ICJ04_07490.
Step 8: (S)-Malate => Oxaloacetate. (S)-Malate + NAD+ <=> Oxaloacetate + NADH + H+ (R00342, EC 1.1.1.37). Catalysed by malate dehydrogenase: ICJ04_14680. Alternatively: (S)-Malate + Quinone <=> Oxaloacetate + Hydroquinone (R00361, EC 1.1.5.4). Catalysed by malate dehydrogenase (quinone): mqo (ICJ04_05135).

[Further reactions]
Propenoyl-CoA <=> 3-Hydroxypropionyl-CoA. 3-Hydroxypropionyl-CoA <=> Propenoyl-CoA + H2O (R03045, EC 4.2.1.17). Catalysed by 3-hydroxyacyl-CoA dehydrogenase / enoyl-CoA hydratase / 3-hydroxybutyryl-CoA epimerase: ICJ04_05805.
3-Oxopropanoate => Acetyl-CoA. 3-Oxopropanoate + CoA + NAD+ <=> Acetyl-CoA + CO2 + NADH + H+ (R00705, EC 1.2.1.18, 1.2.1.27). Catalysed by malonate-semialdehyde dehydrogenase (acetylating) / methylmalonate-semialdehyde dehydrogenase: ICJ04_01195.
3-Oxopropanoate => Acetyl-CoA. 3-Oxopropanoate + CoA + NADP+ <=> Acetyl-CoA + CO2 + NADPH + H+ (R00706, EC 1.2.1.18). Catalysed by malonate-semialdehyde dehydrogenase (acetylating) / methylmalonate-semialdehyde dehydrogenase: ICJ04_01195.
Propanoyl-CoA <=> Propionyladenylate. Propionyladenylate + CoA <=> AMP + Propanoyl-CoA (R00926, EC 6.2.1.1, 6.2.1.17). Catalysed by acetyl-CoA synthetase: acs (ICJ04_17690); propionyl-CoA synthetase: prpE (ICJ04_14675).
Propionyladenylate <=> Propanoate. ATP + Propanoate <=> Diphosphate + Propionyladenylate (R01354, EC 6.2.1.1, 6.2.1.17). Catalysed by acetyl-CoA synthetase: acs; propionyl-CoA synthetase: prpE.
Thiamin diphosphate + 2-Oxobutanoate => 2-(alpha-Hydroxypropyl)thiamine diphosphate. 2-Oxobutanoate + Thiamin diphosphate <=> 2-(alpha-Hydroxypropyl)thiamine diphosphate + CO2 (R10996, EC 1.2.4.4). Catalysed by 2-oxoisovalerate dehydrogenase E1 component subunit alpha: pdhA (ICJ04_16700); 2-oxoisovalerate dehydrogenase E1 component subunit beta: ICJ04_16705.
2-(alpha-Hydroxypropyl)thiamine diphosphate + Enzyme N6-(lipoyl)lysine <=> Enzyme N6-(S-propyldihydrolipoyl)lysine + Thiamin diphosphate (R10997, EC 1.2.4.4). Catalysed by 2-oxoisovalerate dehydrogenase E1 component subunit alpha: pdhA; 2-oxoisovalerate dehydrogenase E1 component subunit beta: ICJ04_16705.
Enzyme N6-(S-propyldihydrolipoyl)lysine => Enzyme N6-(dihydrolipoyl)lysine + Propanoyl-CoA. Propanoyl-CoA + Enzyme N6-(dihydrolipoyl)lysine <=> CoA + Enzyme N6-(S-propyldihydrolipoyl)lysine (R10998, EC 2.3.1.168). Catalysed by 2-oxoisovalerate dehydrogenase E2 component (dihydrolipoyl transacylase): ICJ04_16715.
Enzyme N6-(dihydrolipoyl)lysine => Enzyme N6-(lipoyl)lysine. Enzyme N6-(dihydrolipoyl)lysine + NAD+ <=> Enzyme N6-(lipoyl)lysine + NADH + H+ (R07618, EC 1.8.1.4). Catalysed by dihydrolipoyl dehydrogenase: lpdA (ICJ04_07460), lpdA (ICJ04_15505).
Propenoyl-CoA => Propanoyl-CoA. Propanoyl-CoA + NADP+ <=> Propenoyl-CoA + NADPH + H+ (R00919, EC 1.3.1.-). Catalysed by acrylyl-CoA reductase (NADPH): ICJ04_12950, ICJ04_13865.
3-Oxopropanoate <=> beta-Alanine. L-Alanine + 3-Oxopropanoate <=> Pyruvate + beta-Alanine (R00907, EC 2.6.1.18). Catalysed by beta-alanine--pyruvate transaminase: ICJ04_12265.
Acetyl-CoA => Malonyl-CoA. ATP + Acetyl-CoA + HCO3- <=> ADP + Orthophosphate + Malonyl-CoA (R00742, EC 6.4.1.2). Catalysed by acetyl-CoA carboxylase, biotin carboxylase subunit: accC (ICJ04_16245); acetyl-CoA carboxylase carboxyl transferase subunit alpha: ICJ04_12660; acetyl-CoA carboxylase carboxyl transferase subunit beta: ICJ04_06675; acetyl-CoA carboxylase biotin carboxyl carrier protein: ICJ04_16240.
(S)-Methylmalonate semialdehyde => Propanoyl-CoA. (S)-Methylmalonate semialdehyde + CoA + NAD+ <=> Propanoyl-CoA + CO2 + NADH + H+ (R00935, EC 1.2.1.27). Catalysed by malonate-semialdehyde dehydrogenase (acetylating) / methylmalonate-semialdehyde dehydrogenase: ICJ04_01195.
Succinate <=> Succinyl-CoA. ATP + Succinate + CoA <=> ADP + Orthophosphate + Succinyl-CoA (R00405, EC 6.2.1.5). Catalysed by succinyl-CoA synthetase alpha subunit: sucD (ICJ04_13710); succinyl-CoA synthetase beta subunit: sucC (ICJ04_13715).

[Compounds on the reference map, across all species]
Acetyl-CoA; Succinate; Thiamin diphosphate; Malonyl-CoA; Succinyl-CoA; beta-Alanine; Propanoyl-CoA; 2-Oxobutanoate; Glycerone phosphate; Propanoate; (S)-Lactate; 3-Oxopropanoate; (S)-Lactaldehyde; Propanal; Acrylic acid; Methylglyoxal; Propane-1,2-diol; (S)-Methylmalonyl-CoA; Propynoate; Lactoyl-CoA; Propenoyl-CoA; 3-Hydroxypropanoate; (R)-Methylmalonyl-CoA; Methylmalonate; 2-Methylcitrate; beta-Alanyl-CoA; Propanoyl phosphate; (Z)-But-2-ene-1,2,3-tricarboxylate; (2S,3R)-3-Hydroxybutane-1,2,3-tricarboxylate; Hydroxyacetone; 3-Hydroxypropionyl-CoA; Propane-1-ol; Propionyladenylate; 2-Hydroxybutanoic acid; 3-Oxopropionyl-CoA; (S)-Methylmalonate semialdehyde; Enzyme N6-(lipoyl)lysine; Enzyme N6-(dihydrolipoyl)lysine; 2-(alpha-Hydroxypropyl)thiamine diphosphate; Enzyme N6-(S-propyldihydrolipoyl)lysine; 2-Methyl-trans-aconitate

This pathway is Propanoate metabolism - Stenotrophomonas sp. 169.
KEGG pathway steq00640
Class: Metabolism > Carbohydrate metabolism

[Modules complete in this genome]
Methylcitrate cycle (M00982)

[Related pathways]
Glycolysis / Gluconeogenesis; Citrate cycle (TCA cycle); Glycine, serine and threonine metabolism; Cysteine and methionine metabolism; Valine, leucine and isoleucine degradation; beta-Alanine metabolism; Pyruvate metabolism; C5-Branched dibasic acid metabolism; Pantothenate and CoA biosynthesis
